EMBL GEMs Cellulosimicrobium cellulans JZ5: Lipopolysaccharide Biosynthesis / Recycling
Organism: Cellulosimicrobium cellulans JZ5
19 reactions and 2 genes.
The model file names no subsystems; reactions are grouped by the subsystem or pathway that their identifiers have in BiGG, VMH, KEGG or MetaCyc, so a group may be only a fragment of its pathway.

1. 3-deoxy -D-manno-octulosonic -acid 8-phosphate synthase, EC 2.5.1.55
   D-Arabinose 5-phosphate + H2O + Phosphoenolpyruvate -> 3-Deoxy-D-manno-octulosonate 8-phosphate + Phosphate  (cytosol)

2. 3-deoxy-manno-octulosonate-8-phosphatase, EC 3.1.3.45
   H2O + 3-Deoxy-D-manno-octulosonate 8-phosphate -> 3-Deoxy-D-manno-2-octulosonate + Phosphate  (cytosol)

3. 3-deoxy-manno-octulosonate cytidylyltransferase, EC 2.7.7.38
   CTP + 3-Deoxy-D-manno-2-octulosonate -> CMP-3-deoxy-D-manno-octulosonate + Diphosphate  (cytosol)

4. 3-deoxy-D-manno-octulosonic acid transferase, EC 2.4.99.12
   CMP-3-deoxy-D-manno-octulosonate + 2,3,2'3'-Tetrakis(beta-hydroxymyristoyl)-D-glucosaminyl-1,6-beta-D-glucosamine 1,4'-bisphosphate -> CMP + H+ + KDO-lipid IV(A)  (cytosol)

5. 3-deoxy-D-manno-octulosonic acid transferase, EC 2.4.99.13
   CMP-3-deoxy-D-manno-octulosonate + KDO-lipid IV(A) -> CMP + H+ + KDO(2)-lipid IV(A)  (cytosol)

6. Endotoxin Synthesis (lauroyl transferase), EC 2.3.1.241
   Dodecanoyl-ACP (n-C12:0ACP) + KDO(2)-lipid IV(A) -> Acyl carrier protein + KDO(2)-lipid IV(A) with laurate  (cytosol)

7. UDP-N-acetylglucosamine acyltransferase, EC 2.3.1.129
   (R)-3-Hydroxytetradecanoyl-[acyl-carrier protein] + UDP-N-acetyl-D-glucosamine <-> Acyl carrier protein + UDP-3-O-(3-hydroxytetradecanoyl)-N-acetylglucosamine  (cytosol)

8. UDP-3-O-acetylglucosamine deacetylase, EC 3.5.1.108
   H2O + UDP-3-O-(3-hydroxytetradecanoyl)-N-acetylglucosamine -> Acetate + UDP-3-O-(3-hydroxytetradecanoyl)-D-glucosamine  (cytosol)

9. UDP-3-O-(3-hydroxymyristoyl)glucosamine acyltransferase, EC 2.3.1.191
   (R)-3-Hydroxytetradecanoyl-[acyl-carrier protein] + UDP-3-O-(3-hydroxytetradecanoyl)-D-glucosamine -> Acyl carrier protein + H+ + UDP-2,3-bis(3-hydroxytetradecanoyl)glucosamine  (cytosol)

10. Lipid A disaccaride synthase, EC 2.4.1.182
   2,3-Bis(3-hydroxytetradecanoyl)-beta-D-glucosaminyl 1-phosphate + UDP-2,3-bis(3-hydroxytetradecanoyl)glucosamine -> H+ + Lipid A Disaccharide + UDP  (cytosol)

11. Tetraacyldisaccharide 4'kinase, EC 2.7.1.130
   ATP + Lipid A Disaccharide -> ADP + H+ + 2,3,2'3'-Tetrakis(beta-hydroxymyristoyl)-D-glucosaminyl-1,6-beta-D-glucosamine 1,4'-bisphosphate  (cytosol)

12. UDP-sugar hydrolase, EC 3.6.1.54
   H2O + UDP-2,3-bis(3-hydroxytetradecanoyl)glucosamine -> 2 H+ + 2,3-Bis(3-hydroxytetradecanoyl)-beta-D-glucosaminyl 1-phosphate + UMP  (cytosol)

13. Endotoxin Synthesis (myristoyl transferase), EC 2.3.1.243
   KDO(2)-lipid IV(A) with laurate + Myristoyl-ACP (n-C14:0ACP) -> Acyl carrier protein + KDO(2)-lipid (A)  (cytosol)

14. Lipid A transport via ABC system (periplasm)
   ATP [cytosol] + H2O [cytosol] + KDO(2)-lipid (A) [cytosol] -> ADP [cytosol] + H+ [cytosol] + Phosphate [cytosol] + KDO(2)-lipid (A) [periplasm]
   Genes: WP_069387614.1 or WP_083259869.1

15. Lipid A transport via vector (periplasm to extracellular)
   KDO(2)-lipid (A) [periplasm] -> KDO(2)-lipid (A) [extracellular space]

16. Galactosyltransferase LPS O antigen biosynthesis
   Undecaprenyl phosphate + UDPgalactose -> UMP + Undecaprenyl-diphosphate-galactose  (cytosol)

17. Rhamnosyl transferase LPS O antigen biosynthesis
   DTDP-L-rhamnose + Undecaprenyl-diphosphate-galactose -> DTDP + H+ + Undecaprenyl-diphosphate-galactose-rhamnose  (cytosol)

18. Mannosyl transferase LPS O antigen biosynthesis
   GDP-D-mannose + Undecaprenyl-diphosphate-galactose-rhamnose -> GDP + H+ + Undecaprenyl-diphosphate-galactose-rhamnose-mannose  (cytosol)

19. Abequosyl transferase LPS O antigen biosynthesis
   Undecaprenyl-diphosphate-galactose-rhamnose-mannose + CDP-abequose -> CDP + H+ + Undecaprenyl diphosphate galactose-rhamnose-mannose-abequose  (cytosol)